# Metabolic pathways - Brachyspira pilosicoli B2904 (part 3 of 5)
KEGG pathway bpj01100
Organism: Brachyspira pilosicoli B2904 (Prokaryotes > Bacteria > Spirochaetota > Brachyspira)
Genes are placed on KEGG's reference pathway by orthology. The organism may not use every step.

[Adenine ribonucleotide degradation, AMP => Urate (module M00958, partly present)]
2. IMP <=> Inosine. IMP + H2O <=> Inosine + Orthophosphate (R01126, EC 3.1.3.5). Catalysed by 5'-nucleotidase: B2904_orf1128; 5'-nucleotidase / UDP-sugar diphosphatase: B2904_orf807.
3. From the substrate of step 1: AMP <=> Adenosine. AMP + H2O <=> Adenosine + Orthophosphate (R00183, EC 3.1.3.5). Catalysed by 5'-nucleotidase: B2904_orf1128; 5'-nucleotidase / UDP-sugar diphosphatase: B2904_orf807.
4. Adenosine <=> Inosine. Adenosine + H2O <=> Inosine + Ammonia (R01560, EC 3.5.4.4). Catalysed by purine-nucleoside/S-methyl-5'-thioadenosine phosphorylase / adenosine deaminase: B2904_orf1479.
5. Inosine <=> Hypoxanthine. Inosine + Orthophosphate <=> Hypoxanthine + alpha-D-Ribose 1-phosphate (R01863, EC 2.4.2.1). Catalysed by purine-nucleoside phosphorylase: deoD (B2904_orf1129); purine-nucleoside/S-methyl-5'-thioadenosine phosphorylase / adenosine deaminase: B2904_orf1479.
6. Hypoxanthine <=> Xanthine. Reaction R01768 or R01769. No gene is listed for this step.
7. Xanthine <=> Urate. Reaction R02103 or R02107. No gene is listed for this step.

[Tyrosine biosynthesis, chorismate => HPP => tyrosine (module M00025, partly present)]
1. Chorismate <=> Prephenate (R01715, EC 5.4.99.5). Catalysed by chorismate mutase / prephenate dehydratase: pheA (B2904_orf272).
2. Prephenate <=> 3-(4-Hydroxyphenyl)pyruvate. Prephenate + NAD+ <=> 3-(4-Hydroxyphenyl)pyruvate + CO2 + NADH + H+ (R01728, EC 1.3.1.12). Catalysed by prephenate dehydrogenase: B2904_orf1852.
3. 3-(4-Hydroxyphenyl)pyruvate <=> L-Tyrosine. L-Tyrosine + 2-Oxoglutarate <=> 3-(4-Hydroxyphenyl)pyruvate + L-Glutamate (R00734, EC 2.6.1.1). Catalysed by aspartate aminotransferase: B2904_orf1569.

[C10-C20 isoprenoid biosynthesis, bacteria (module M00364, partly present)]
1. Dimethylallyl diphosphate + Isopentenyl diphosphate <=> Geranyl diphosphate. Dimethylallyl diphosphate + Isopentenyl diphosphate <=> Diphosphate + Geranyl diphosphate (R01658, EC 2.5.1.1). Catalysed by geranylgeranyl diphosphate synthase, type II: B2904_orf966.
2. Geranyl diphosphate + Isopentenyl diphosphate <=> trans,trans-Farnesyl diphosphate. Geranyl diphosphate + Isopentenyl diphosphate <=> Diphosphate + trans,trans-Farnesyl diphosphate (R02003, EC 2.5.1.10). Catalysed by geranylgeranyl diphosphate synthase, type II: B2904_orf966.
3. trans,trans-Farnesyl diphosphate + Isopentenyl diphosphate <=> Geranylgeranyl diphosphate. trans,trans-Farnesyl diphosphate + Isopentenyl diphosphate <=> Diphosphate + Geranylgeranyl diphosphate (R02061, EC 2.5.1.29). Catalysed by geranylgeranyl diphosphate synthase, type II: B2904_orf966.

[Adenine ribonucleotide biosynthesis, IMP => ADP,ATP (module M00049, partly present)]
1. IMP <=> N6-(1,2-Dicarboxyethyl)-AMP. GTP + IMP + L-Aspartate <=> GDP + Orthophosphate + N6-(1,2-Dicarboxyethyl)-AMP (R01135, EC 6.3.4.4). Catalysed by adenylosuccinate synthase: B2904_orf391.
2. N6-(1,2-Dicarboxyethyl)-AMP <=> AMP. N6-(1,2-Dicarboxyethyl)-AMP <=> Fumarate + AMP (R01083, EC 4.3.2.2). Catalysed by adenylosuccinate lyase: purB.
3. AMP <=> ADP. ATP + AMP <=> 2 ADP (R00127, EC 2.7.4.3). Catalysed by adenylate kinase: B2904_orf1245.
4. ADP <=> ATP. Reaction R00331. No gene is listed for this step.

[Pyrimidine ribonucleotide biosynthesis, UMP => UDP/UTP,CDP/CTP (module M00052, partly present)]
1. UMP <=> UDP. ATP + UMP <=> ADP + UDP (R00158, EC 2.7.4.22). Catalysed by uridylate kinase: B2904_orf793.
2. UDP <=> UTP. Reaction R00156. No gene is listed for this step.
3. UTP <=> CTP. ATP + UTP + Ammonia <=> ADP + Orthophosphate + CTP (R00571, EC 6.3.4.2). Catalysed by CTP synthase: B2904_orf1851. Alternatively: ATP + UTP + L-Glutamine + H2O <=> ADP + Orthophosphate + CTP + L-Glutamate (R00573, EC 6.3.4.2). Catalysed by CTP synthase: B2904_orf1851.
4. CTP <=> CDP. Reaction R00570. No gene is listed for this step.

[Biotin biosynthesis, pimeloyl-ACP/CoA => biotin (module M00123, partly present)]
1. Pimeloyl-[acyl-carrier protein] <=> 8-Amino-7-oxononanoate. Reaction R10124. No gene is listed for this step.
2. New starting compound: Pimeloyl-CoA <=> 8-Amino-7-oxononanoate. Reaction R03210. No gene is listed for this step.
3. 8-Amino-7-oxononanoate <=> 7,8-Diaminononanoate. S-Adenosyl-L-methionine + 8-Amino-7-oxononanoate <=> S-Adenosyl-4-methylthio-2-oxobutanoate + 7,8-Diaminononanoate (R03231, EC 2.6.1.62). Catalysed by adenosylmethionine---8-amino-7-oxononanoate aminotransferase: bioA (B2904_orf2184).
4. 7,8-Diaminononanoate <=> Dethiobiotin. ATP + 7,8-Diaminononanoate + CO2 <=> ADP + Orthophosphate + Dethiobiotin (R03182, EC 6.3.3.3). Catalysed by dethiobiotin synthetase: bioD (B2904_orf2183).
5. Dethiobiotin <=> Biotin. Dethiobiotin + Sulfur donor + 2 S-Adenosyl-L-methionine + 2 e- + 2 H+ <=> Biotin + 2 L-Methionine + 2 5'-Deoxyadenosine (R01078, EC 2.8.1.6). Catalysed by biotin synthase: bioB (B2904_orf1819), bioB (B2904_orf2182).

[Isoleucine biosynthesis, pyruvate => 2-oxobutanoate (module M00535, partly present)]
1. Pyruvate <=> (R)-2-Methylmalate. Reaction R07399. No gene is listed for this step.
2. (R)-2-Methylmalate <=> 2-Methylmaleate. (R)-2-Methylmalate <=> 2-Methylmaleate + H2O (R03896, EC 4.2.1.35). Catalysed by 3-isopropylmalate/(R)-2-methylmalate dehydratase large subunit: B2904_orf1483; 3-isopropylmalate/(R)-2-methylmalate dehydratase small subunit: B2904_orf1482.
3. 2-Methylmaleate <=> D-erythro-3-Methylmalate. 2-Methylmaleate + H2O <=> D-erythro-3-Methylmalate (R03898, EC 4.2.1.35). Catalysed by 3-isopropylmalate/(R)-2-methylmalate dehydratase large subunit: B2904_orf1483; 3-isopropylmalate/(R)-2-methylmalate dehydratase small subunit: B2904_orf1482.
4. D-erythro-3-Methylmalate <=> 2-Oxobutanoate. 2-Oxobutanoate + CO2 + NADH + H+ <=> D-erythro-3-Methylmalate + NAD+ (R00994, EC 1.1.1.85). Catalysed by 3-isopropylmalate dehydrogenase: leuB.

[Fatty acid biosynthesis, initiation (module M00082, partly present)]
1. Acetyl-CoA <=> Malonyl-CoA. Reaction R00742. No gene is listed for this step.
2. Malonyl-CoA <=> Malonyl-[acyl-carrier protein]. Malonyl-CoA + Acyl-carrier protein <=> CoA + Malonyl-[acyl-carrier protein] (R01626, EC 2.3.1.39). Catalysed by [acyl-carrier-protein] S-malonyltransferase: B2904_orf2586.
3. From the substrate of step 1: Acetyl-CoA <=> Acetyl-[acyl-carrier protein]. Reaction R01624. No gene is listed for this step.
4. Acetyl-[acyl-carrier protein] + Malonyl-[acyl-carrier protein] <=> Acetoacetyl-[acp]. Reaction R04355 (B2904_orf840), as in step 1 of module M00083.
  Alternative to steps 3-4: Acetyl-CoA + Malonyl-[acyl-carrier protein] <=> Acetoacetyl-[acp]. Acetyl-CoA + Malonyl-[acyl-carrier protein] <=> Acetoacetyl-[acp] + CoA + CO2 (R10707, EC 2.3.1.180). Catalysed by 3-oxoacyl-[acyl-carrier-protein] synthase III: fabH (B2904_orf106), B2904_orf1903, B2904_orf2430.

[Thiamine biosynthesis, archaea, AIR (+ NAD+) => TMP/TPP (module M00896, partly present)]
1. Glycine + NAD+ <=> ADP-5-ethyl-4-methylthiazole-2-carboxylate. Reaction R12026. No gene is listed for this step.
2. ADP-5-ethyl-4-methylthiazole-2-carboxylate <=> 2-(2-Carboxy-4-methylthiazol-5-yl)ethyl phosphate. Reaction R10711. No gene is listed for this step.
3. New starting compound: Aminoimidazole ribotide <=> 4-Amino-2-methyl-5-(phosphooxymethyl)pyrimidine. Reaction R03472. No gene is listed for this step.
4. 4-Amino-2-methyl-5-(phosphooxymethyl)pyrimidine <=> 4-Amino-5-hydroxymethyl-2-methylpyrimidine diphosphate. Reaction R04509 (thiD), as in step 3 of module M00899.
5. 4-Amino-5-hydroxymethyl-2-methylpyrimidine diphosphate + 2-(2-Carboxy-4-methylthiazol-5-yl)ethyl phosphate <=> Thiamin monophosphate. 4-Amino-5-hydroxymethyl-2-methylpyrimidine diphosphate + 2-(2-Carboxy-4-methylthiazol-5-yl)ethyl phosphate <=> Thiamin monophosphate + Diphosphate + CO2 (R10712, EC 2.5.1.3). Catalysed by thiamine-phosphate pyrophosphorylase: B2904_orf780.
6. Thiamin monophosphate <=> Thiamin diphosphate. ATP + Thiamin monophosphate <=> ADP + Thiamin diphosphate (R00617, EC 2.7.4.16). Catalysed by thiamine-monophosphate kinase: B2904_orf576.

[Serine biosynthesis, glycerate-3P => serine (module M00020, partly present)]
1. 3-Phospho-D-glycerate <=> 3-Phosphonooxypyruvate. 3-Phospho-D-glycerate + NAD+ <=> 3-Phosphonooxypyruvate + NADH + H+ (R01513, EC 1.1.1.95). Catalysed by D-3-phosphoglycerate dehydrogenase / 2-oxoglutarate reductase: serA (B2904_orf1682).
2. 3-Phosphonooxypyruvate <=> O-Phospho-L-serine. Reaction R04173. No gene is listed for this step.
3. O-Phospho-L-serine <=> L-Serine. O-Phospho-L-serine + H2O <=> L-Serine + Orthophosphate (R00582, EC 3.1.3.3). Catalysed by phosphoserine phosphatase: B2904_orf1683.

[Glycogen degradation, glycogen => glucose-6P (module M00855, partly present)]
1. Starch <=> D-Glucose 1-phosphate. Starch + Orthophosphate <=> Amylose + D-Glucose 1-phosphate (R02111, EC 2.4.1.1). Catalysed by glycogen phosphorylase: B2904_orf1507; 4-alpha-glucanotransferase: B2904_orf1554.
2. D-Glucose 1-phosphate <=> D-Glucose 6-phosphate (R08639, EC 5.4.2.2). Catalysed by phosphoglucomutase: B2904_orf2626.

[Guanine ribonucleotide degradation, GMP => Urate (module M00959, partly present)]
1. GMP <=> Guanosine. GMP + H2O <=> Guanosine + Orthophosphate (R01227, EC 3.1.3.5). Catalysed by 5'-nucleotidase: B2904_orf1128; 5'-nucleotidase / UDP-sugar diphosphatase: B2904_orf807.
2. Guanosine <=> Guanine. Guanosine + Orthophosphate <=> Guanine + alpha-D-Ribose 1-phosphate (R02147, EC 2.4.2.1). Catalysed by purine-nucleoside phosphorylase: deoD; purine-nucleoside/S-methyl-5'-thioadenosine phosphorylase / adenosine deaminase: B2904_orf1479.
3. Guanine <=> Xanthine. Reaction R01676. No gene is listed for this step.
4. Xanthine <=> Urate. Reaction R02103 or R02107. No gene is listed for this step.

[GDP-DDmanHep biosynthesis, sedoheptulose-7P => GDP-DDmanHep (module M01028, partly present)]
1. Sedoheptulose 7-phosphate <=> D-glycero-alpha-D-manno-Heptose 7-phosphate (R09769, EC 5.3.1.28). Catalysed by D-sedoheptulose 7-phosphate isomerase: gmhA.
2. D-glycero-alpha-D-manno-Heptose 7-phosphate <=> D-glycero-alpha-D-manno-Heptose 1,7-bisphosphate. Reaction R09770. No gene is listed for this step.
3. D-glycero-alpha-D-manno-Heptose 1,7-bisphosphate <=> D-glycero-alpha-D-manno-Heptose 1-phosphate. D-glycero-alpha-D-manno-Heptose 1,7-bisphosphate + H2O <=> D-glycero-alpha-D-manno-Heptose 1-phosphate + Orthophosphate (R09771, EC 3.1.3.83). Catalysed by D-glycero-D-manno-heptose 1,7-bisphosphate phosphatase: B2904_orf476.
4. D-glycero-alpha-D-manno-Heptose 1-phosphate <=> GDP-D-glycero-alpha-D-manno-heptose. Reaction R09772. No gene is listed for this step.

[CDP-Abe biosynthesis, Glc-1P => CDP-Abe (module M01030, partly present)]
1. D-Glucose 1-phosphate <=> CDP-glucose. CTP + D-Glucose 1-phosphate <=> Diphosphate + CDP-glucose (R00956, EC 2.7.7.33). Catalysed by glucose-1-phosphate cytidylyltransferase: B2904_orf115.
2. CDP-glucose <=> CDP-4-dehydro-6-deoxy-D-glucose. CDP-glucose <=> CDP-4-dehydro-6-deoxy-D-glucose + H2O (R02426, EC 4.2.1.45). Catalysed by CDP-glucose 4,6-dehydratase: B2904_orf116.
3. CDP-4-dehydro-6-deoxy-D-glucose <=> CDP-4-dehydro-3,6-dideoxy-D-glucose. Reaction R03391 or R03392. No gene is listed for this step.
4. CDP-4-dehydro-3,6-dideoxy-D-glucose <=> CDP-abequose. Reaction R08711. No gene is listed for this step.

[UDP-Xyl/L-Ara biosynthesis, UDP-Glc => UDP-Xyl => UDP-L-Ala (module M00997, partly present)]
1. UDP-glucose <=> UDP-glucuronate. UDP-glucose + H2O + 2 NAD+ <=> UDP-glucuronate + 2 NADH + 2 H+ (R00286, EC 1.1.1.22). Catalysed by UDPglucose 6-dehydrogenase: ugd (B2904_orf1655).
2. UDP-glucuronate <=> UDP-D-xylose. UDP-glucuronate <=> UDP-D-xylose + CO2 (R01384, EC 4.1.1.35). Catalysed by UDP-glucuronate decarboxylase: B2904_orf2569.
3. UDP-D-xylose <=> UDP-L-arabinose. Reaction R01473. No gene is listed for this step.

[dTDP-6-deoxy-L-Tal biosynthesis, Glc-1P => dTDP-6-deoxy-L-Tal (module M01022, partly present)]
1. D-Glucose 1-phosphate <=> dTDP-glucose. dTTP + D-Glucose 1-phosphate <=> Diphosphate + dTDP-glucose (R02328, EC 2.7.7.24). Catalysed by glucose-1-phosphate thymidylyltransferase: B2904_orf2229.
2. dTDP-glucose <=> dTDP-4-oxo-6-deoxy-D-glucose. Reaction R06513. No gene is listed for this step.
3. dTDP-4-oxo-6-deoxy-D-glucose <=> dTDP-4-dehydro-beta-L-rhamnose (R06514, EC 5.1.3.13). Catalysed by dTDP-4-dehydrorhamnose 3,5-epimerase: rfbC (B2904_orf117).
4. dTDP-4-dehydro-beta-L-rhamnose <=> dTDP-6-deoxy-beta-L-talose. Reaction R10190 or R02776. No gene is listed for this step.

[Further reactions]
  Hexanoyl-CoA <=> trans-Hex-2-enoyl-CoA. Hexanoyl-CoA + FAD <=> trans-Hex-2-enoyl-CoA + FADH2 (R04751, EC 1.3.8.1). Catalysed by butyryl-CoA dehydrogenase: B2904_orf307.
  3-Oxohexanoyl-CoA <=> Butanoyl-CoA + Acetyl-CoA. Acetyl-CoA + Butanoyl-CoA <=> CoA + 3-Oxohexanoyl-CoA (R01177, EC 2.3.1.9). Catalysed by acetyl-CoA C-acetyltransferase: B2904_orf2086, B2904_orf2432.
  Butanoyl-CoA <=> Crotonoyl-CoA. Butanoyl-CoA + FAD <=> FADH2 + Crotonoyl-CoA (R01175, EC 1.3.8.1). Catalysed by butyryl-CoA dehydrogenase: B2904_orf307.
  Crotonoyl-CoA <=> (S)-3-Hydroxybutanoyl-CoA. (S)-3-Hydroxybutanoyl-CoA <=> Crotonoyl-CoA + H2O (R03026, EC 4.2.1.150). Catalysed by short-chain-enoyl-CoA hydratase: crt (B2904_orf2085).
  Acetoacetyl-CoA <=> Acetyl-CoA. 2 Acetyl-CoA <=> CoA + Acetoacetyl-CoA (R00238, EC 2.3.1.9). Catalysed by acetyl-CoA C-acetyltransferase: B2904_orf2086, B2904_orf2432.
  trans,trans-Farnesyl diphosphate <=> Presqualene diphosphate. 2 trans,trans-Farnesyl diphosphate <=> Diphosphate + Presqualene diphosphate (R00702, EC 2.5.1.21). Catalysed by farnesyl-diphosphate farnesyltransferase: B2904_orf631.
  Presqualene diphosphate <=> Squalene. Presqualene diphosphate + NADPH + H+ <=> Diphosphate + Squalene + NADP+ (R02872, EC 2.5.1.21). Catalysed by farnesyl-diphosphate farnesyltransferase: B2904_orf631.
  Acetaldehyde <=> Acetyl-CoA. Acetaldehyde + CoA + NAD+ <=> Acetyl-CoA + NADH + H+ (R00228, EC 1.2.1.10). Catalysed by acetaldehyde dehydrogenase / alcohol dehydrogenase: B2904_orf2245.
  Acetyl-CoA <=> Pyruvate. 2 Reduced ferredoxin + Acetyl-CoA + CO2 + 2 H+ <=> 2 Oxidized ferredoxin + Pyruvate + CoA (R01196, EC 1.2.7.1, 1.2.7.11). Catalysed by pyruvate ferredoxin oxidoreductase alpha subunit: B2904_orf429; pyruvate ferredoxin oxidoreductase gamma subunit: B2904_orf428; 2-oxoglutarate/2-oxoacid ferredoxin oxidoreductase subunit alpha: B2904_orf2456; 2-oxoglutarate/2-oxoacid ferredoxin oxidoreductase subunit beta: B2904_orf2455.
  Pyruvate <=> Oxaloacetate. ATP + Pyruvate + HCO3- <=> ADP + Orthophosphate + Oxaloacetate (R00344, EC 6.4.1.1). Catalysed by pyruvate carboxylase subunit B: B2904_orf1329.
  (R)-3-Hydroxybutanoyl-CoA <=> Crotonoyl-CoA. (R)-3-Hydroxybutanoyl-CoA <=> Crotonoyl-CoA + H2O (R03027, EC 4.2.1.55). Catalysed by 3-hydroxybutyryl-CoA dehydratase: B2904_orf308.
  2-Oxoglutarate <=> L-Glutamate. L-Glutamate + NADP+ + H2O <=> 2-Oxoglutarate + Ammonia + NADPH + H+ (R00248, EC 1.4.1.13, 1.4.1.4). Catalysed by glutamate dehydrogenase (NADP+): B2904_orf93; glutamate synthase (NADPH) small chain: B2904_orf947.
  D-Erythrose 4-phosphate + Glycerone phosphate <=> Sedoheptulose 1,7-bisphosphate. Sedoheptulose 1,7-bisphosphate <=> Glycerone phosphate + D-Erythrose 4-phosphate (R01829, EC 4.1.2.13). Catalysed by fructose-bisphosphate aldolase, class II: B2904_orf2361, fbaA.
  7,8-Dihydroneopterin 3'-triphosphate <=> 7,8-Dihydroneopterin. 7,8-Dihydroneopterin 3'-triphosphate + 3 H2O <=> 7,8-Dihydroneopterin + 3 Orthophosphate (R04620, EC 3.1.3.1). Catalysed by alkaline phosphatase: B2904_orf2067.
  Dihydropteroate <=> Dihydrofolate. ATP + Dihydropteroate + L-Glutamate <=> ADP + Orthophosphate + Dihydrofolate (R02237, EC 6.3.2.12, 6.3.2.17). Catalysed by dihydrofolate synthase / folylpolyglutamate synthase: folC (B2904_orf744).
  Dihydrofolate <=> Tetrahydrofolate. Tetrahydrofolate + NAD+ <=> Dihydrofolate + NADH + H+ (R00936, EC 1.5.1.3). Catalysed by dihydrofolate reductase: folA (B2904_orf1126).
  Dihydrofolate <=> Tetrahydrofolate. Tetrahydrofolate + NADP+ <=> Dihydrofolate + NADPH + H+ (R00939, EC 1.5.1.3). Catalysed by dihydrofolate reductase: folA.
  L-Methionine <=> S-Adenosyl-L-methionine. Orthophosphate + Diphosphate + S-Adenosyl-L-methionine <=> ATP + L-Methionine + H2O (R00177, EC 2.5.1.6). Catalysed by S-adenosylmethionine synthetase: metK (B2904_orf1728).
  5'-Methylthioadenosine <=> 5-Methylthio-D-ribose. 5'-Methylthioadenosine + H2O <=> Adenine + 5-Methylthio-D-ribose (R01401, EC 3.2.2.9). Catalysed by adenosylhomocysteine nucleosidase: B2904_orf1095, B2904_orf1097, B2904_orf1730.
  5-Methylthio-D-ribose <=> S-Methyl-5-thio-D-ribose 1-phosphate. ATP + 5-Methylthio-D-ribose <=> ADP + S-Methyl-5-thio-D-ribose 1-phosphate (R04143, EC 2.7.1.100). Catalysed by 5-methylthioribose kinase: mtnK (B2904_orf1147), B2904_orf707.
  5'-Methylthioadenosine <=> S-Methyl-5-thio-D-ribose 1-phosphate. 5'-Methylthioadenosine + Orthophosphate <=> Adenine + S-Methyl-5-thio-D-ribose 1-phosphate (R01402, EC 2.4.2.28). Catalysed by purine-nucleoside/S-methyl-5'-thioadenosine phosphorylase / adenosine deaminase: B2904_orf1479.
  S-Methyl-5-thio-D-ribose 1-phosphate <=> S-Methyl-5-thio-D-ribulose 1-phosphate (R04420, EC 5.3.1.23). Catalysed by methylthioribose-1-phosphate isomerase: B2904_orf1084, B2904_orf708.
  L-2-Aminoadipate <=> 2-Oxoadipate. L-2-Aminoadipate + 2-Oxoglutarate <=> 2-Oxoadipate + L-Glutamate (R01939, EC 2.6.1.39). Catalysed by 2-aminoadipate transaminase: B2904_orf1247, B2904_orf2598.
  N-(5'-Phospho-D-1'-ribulosylformimino)-5-amino-1-(5''-phospho-D-ribosyl)-4-imidazolecarboxamide <=> D-erythro-1-(Imidazol-4-yl)glycerol 3-phosphate. N-(5'-Phospho-D-1'-ribulosylformimino)-5-amino-1-(5''-phospho-D-ribosyl)-4-imidazolecarboxamide + L-Glutamine <=> D-erythro-1-(Imidazol-4-yl)glycerol 3-phosphate + 1-(5'-Phosphoribosyl)-5-amino-4-imidazolecarboxamide + L-Glutamate (R04558, EC 4.3.2.10). Catalysed by imidazole glycerol-phosphate synthase subunit HisF: B2904_orf691.
  L-Histidinol phosphate <=> L-Histidinol. L-Histidinol phosphate + H2O <=> L-Histidinol + Orthophosphate (R03013, EC 3.1.3.15). Catalysed by histidinol-phosphatase (PHP family): B2904_orf2136, B2904_orf474.
  D-Glycerate <=> 2-Phospho-D-glycerate. D-Glycerate + ATP <=> 2-Phospho-D-glycerate + ADP (R08572, EC 2.7.1.165). Catalysed by glycerate 2-kinase: B2904_orf734.
  alpha-D-Glucose 6-phosphate <=> beta-D-Glucose 6-phosphate (R02739, EC 5.3.1.9). Catalysed by glucose-6-phosphate isomerase: pgi.
  L-Glutamate <=> L-Glutamyl-tRNA(Glu). tRNA(Glu) + L-Glutamate + ATP <=> L-Glutamyl-tRNA(Glu) + Diphosphate + AMP (R05578, EC 6.1.1.24). Catalysed by nondiscriminating glutamyl-tRNA synthetase: gltX (B2904_orf1626).
  Protoporphyrin <=> Heme. Protoporphyrin + Fe2+ <=> Heme + 2 H+ (R00310, EC 4.98.1.1). Catalysed by protoporphyrin/coproporphyrin ferrochelatase: hemH (B2904_orf1071).
  2-Phosphoglycolate <=> Glycolate. 2-Phosphoglycolate + H2O <=> Glycolate + Orthophosphate (R01334, EC 3.1.3.18). Catalysed by phosphoglycolate phosphatase: B2904_orf1118, B2904_orf1938.
  Glyoxylate + L-Glutamate <=> 2-Oxoglutarate + Glycine. Glycine + 2-Oxoglutarate <=> Glyoxylate + L-Glutamate (R00372, EC 2.6.1.-). Catalysed by 2-aminoadipate transaminase: B2904_orf1247, B2904_orf2598.
  Glyoxylate <=> Glycine. L-Alanine + Glyoxylate <=> Pyruvate + Glycine (R00369, EC 2.6.1.-). Catalysed by 2-aminoadipate transaminase: B2904_orf1247, B2904_orf2598.
  Uridine <=> alpha-D-Ribose 1-phosphate. Uridine + Orthophosphate <=> Uracil + alpha-D-Ribose 1-phosphate (R01876, EC 2.4.2.3). Catalysed by uridine phosphorylase: udp (B2904_orf617), B2904_orf618.
  D-Ribulose 1-phosphate <=> Glycerone phosphate. D-Ribulose 1-phosphate <=> Glycerone phosphate + Glycolaldehyde (R12696, EC 4.1.2.17). Catalysed by L-fuculose-phosphate aldolase: B2904_orf1429.
  L-Tyrosine <=> Iminoglycine. L-Tyrosine + S-Adenosyl-L-methionine + Reduced acceptor <=> Iminoglycine + 4-Cresol + 5'-Deoxyadenosine + L-Methionine + Acceptor (R10246, EC 4.1.99.19). Catalysed by 2-iminoacetate synthase: thiH (B2904_orf1817).
  beta-D-Glucuronoside <=> D-Glucuronate. H2O + beta-D-Glucuronoside <=> D-Glucuronate + Alcohol (R01478, EC 3.2.1.31). Catalysed by beta-glucuronidase: uidA (B2904_orf907).
  Xylitol <=> D-Xylulose. Xylitol + NAD+ <=> D-Xylulose + NADH + H+ (R01896, EC 1.1.1.14). Catalysed by L-iditol 2-dehydrogenase: B2904_orf1254.
  D-Xylulose <=> D-Xylulose 5-phosphate. ATP + D-Xylulose <=> ADP + D-Xylulose 5-phosphate (R01639, EC 2.7.1.17). Catalysed by xylulokinase: xylB (B2904_orf1252).
  N-Succinyl-2-L-amino-6-oxoheptanedioate <=> N-Succinyl-LL-2,6-diaminoheptanedioate. N-Succinyl-LL-2,6-diaminoheptanedioate + 2-Oxoglutarate <=> N-Succinyl-2-L-amino-6-oxoheptanedioate + L-Glutamate (R04475, EC 2.6.1.17). Catalysed by acetylornithine/N-succinyldiaminopimelate aminotransferase: argD.
  Adenosyl cobyrinate hexaamide <=> Adenosyl cobinamide. ATP + Adenosyl cobyrinate hexaamide + (R)-1-Aminopropan-2-ol <=> ADP + Orthophosphate + Adenosyl cobinamide (R07302, EC 6.3.1.10). Catalysed by adenosylcobinamide-phosphate synthase: cbiB (B2904_orf1880).
  Adenosyl cobyrinate hexaamide <=> Adenosyl cobinamide phosphate. Adenosyl cobyrinate hexaamide + D-1-Aminopropan-2-ol O-phosphate + ATP <=> Adenosyl cobinamide phosphate + ADP + Orthophosphate (R06529, EC 6.3.1.10). Catalysed by adenosylcobinamide-phosphate synthase: cbiB.
  N1-(5-Phospho-alpha-D-ribosyl)-5,6-dimethylbenzimidazole <=> alpha-Ribazole. N1-(5-Phospho-alpha-D-ribosyl)-5,6-dimethylbenzimidazole + H2O <=> alpha-Ribazole + Orthophosphate (R04594, EC 3.1.3.73). Catalysed by alpha-ribazole phosphatase: B2904_orf1882.
  (GlcA)2 (GlcNAc)1 (S)1 <=> (GlcA)1 (GlcNAc)1 (S)1. G13040 + H2O <=> G09660 + D-Glucuronate (R07818, EC 3.2.1.31). Catalysed by beta-glucuronidase: uidA.
  (3S)-3-Hydroxyadipyl-CoA <=> 3-Oxoadipyl-CoA. (3S)-3-Hydroxyadipyl-CoA + NAD+ <=> 3-Oxoadipyl-CoA + NADH + H+ (R06941, EC 1.1.1.157). Catalysed by 3-hydroxybutyryl-CoA dehydrogenase: B2904_orf2084.
  Coproporphyrin III <=> Fe-coproporphyrin III. Fe-coproporphyrin III + 2 H+ <=> Coproporphyrin III + Fe2+ (R11329, EC 4.99.1.9). Catalysed by protoporphyrin/coproporphyrin ferrochelatase: hemH.
  Nicotinate D-ribonucleotide <=> Deamino-NAD+. ATP + Nicotinate D-ribonucleotide <=> Diphosphate + Deamino-NAD+ (R03005, EC 2.7.7.1, 2.7.7.18). Catalysed by nicotinate-nucleotide adenylyltransferase: nadD (B2904_orf1404); HTH-type transcriptional regulator, transcriptional repressor of NAD biosynthesis genes: B2904_orf2573.
  Deamino-NAD+ <=> NAD+. ATP + Deamino-NAD+ + L-Glutamine + H2O <=> AMP + Diphosphate + NAD+ + L-Glutamate (R00257, EC 6.3.5.1). Catalysed by NAD+ synthase (glutamine-hydrolysing): nadE (B2904_orf1212), nadE (B2904_orf1213).
  Oxaloacetate + Propanoyl-CoA <=> 2-Methylcitrate. 2-Methylcitrate + CoA <=> Propanoyl-CoA + Oxaloacetate + H2O (R00931, EC 2.3.3.5). Catalysed by 2-methylcitrate synthase: B2904_orf1034.
  (Z)-But-2-ene-1,2,3-tricarboxylate <=> (2S,3R)-3-Hydroxybutane-1,2,3-tricarboxylate. (2S,3R)-3-Hydroxybutane-1,2,3-tricarboxylate <=> (Z)-But-2-ene-1,2,3-tricarboxylate + H2O (R04425, EC 4.2.1.99). Catalysed by aconitate hydratase A / 2-methylisocitrate dehydratase: B2904_orf1032.
  Oxaloacetate <=> L-Aspartate. L-Aspartate + 2-Oxoglutarate <=> Oxaloacetate + L-Glutamate (R00355, EC 2.6.1.1). Catalysed by aspartate aminotransferase: B2904_orf1569.
  Anthraniloyl-CoA <=> 2-Methylquinolin-4-ol. Anthraniloyl-CoA + 2 Malonyl-CoA <=> 2-Methylquinolin-4-ol + 3 CO2 + 3 CoA (R12049, EC 2.3.1.-). Catalysed by acyl carrier protein: B2904_orf839.
  Indoleglycerol phosphate <=> Indole. Indoleglycerol phosphate <=> Indole + D-Glyceraldehyde 3-phosphate (R02340, EC 4.2.1.20). Catalysed by tryptophan synthase beta chain: B2904_orf1260.
  Fumarate <=> Succinate. Fumarate + Coenzyme M + Coenzyme B <=> Succinate + Coenzyme M 7-mercaptoheptanoylthreonine-phosphate heterodisulfide (R10660, EC 1.3.4.1). Catalysed by fumarate reductase (CoM/CoB) subunit A: B2904_orf1096; fumarate reductase (CoM/CoB) subunit B: B2904_orf718.
  Thiamin monophosphate <=> Thiamine. Thiamin monophosphate + H2O <=> Thiamine + Orthophosphate (R02135, EC 3.1.3.1, 3.1.3.100). Catalysed by alkaline phosphatase: B2904_orf2067; ribosome biogenesis GTPase / thiamine phosphate phosphatase: B2904_orf1670.
  2-trans,6-trans-Farnesal <=> Farnesoic acid. 2-trans,6-trans-Farnesal + NAD+ + H2O <=> Farnesoic acid + NADH + H+ (R08146, EC 1.2.1.3). Catalysed by aldehyde dehydrogenase (NAD+): ywdH (B2904_orf1130).
  5,6-Dihydrouracil <=> 3-Ureidopropionate. 5,6-Dihydrouracil + H2O <=> 3-Ureidopropionate (R02269, EC 3.5.2.2). Catalysed by dihydropyrimidinase: B2904_orf2111.
  (R)-5,6-Dihydrothymine <=> (R)-3-Ureidoisobutyrate. (R)-5,6-Dihydrothymine + H2O <=> (R)-3-Ureidoisobutyrate (R03055, EC 3.5.2.2). Catalysed by dihydropyrimidinase: B2904_orf2111.
  L-Glutamine <=> Carbamoyl phosphate. 2 ATP + L-Glutamine + HCO3- + H2O <=> 2 ADP + Orthophosphate + L-Glutamate + Carbamoyl phosphate (R00575, EC 6.3.5.5). Catalysed by carbamoyl-phosphate synthase large subunit: carB (B2904_orf1564); carbamoyl-phosphate synthase small subunit: carA (B2904_orf1563).
  Carbamoyl phosphate <=> N-Carbamoyl-L-aspartate. Carbamoyl phosphate + L-Aspartate <=> Orthophosphate + N-Carbamoyl-L-aspartate (R01397, EC 2.1.3.2). Catalysed by aspartate carbamoyltransferase catalytic subunit: B2904_orf1402.
  N-Carbamoyl-L-aspartate <=> (S)-Dihydroorotate. (S)-Dihydroorotate + H2O <=> N-Carbamoyl-L-aspartate (R01993, EC 3.5.2.3). Catalysed by dihydroorotase: B2904_orf1403.
  (S)-Dihydroorotate <=> Orotate. (S)-Dihydroorotate + NAD+ <=> Orotate + H+ + NADH (R01869, EC 1.3.1.14). Catalysed by dihydroorotate dehydrogenase electron transfer subunit: pyrK (B2904_orf276); dihydroorotate dehydrogenase (NAD+) catalytic subunit: pyrD (B2904_orf275).
  Orotidine 5'-phosphate <=> UMP. Orotidine 5'-phosphate <=> UMP + CO2 (R00965, EC 4.1.1.23). Catalysed by orotidine-5'-phosphate decarboxylase: pyrFE (B2904_orf274).
  S-Adenosyl-L-homocysteine <=> S-Ribosyl-L-homocysteine. S-Adenosyl-L-homocysteine + H2O <=> S-Ribosyl-L-homocysteine + Adenine (R00194, EC 3.2.2.9). Catalysed by adenosylhomocysteine nucleosidase: B2904_orf1095, B2904_orf1097, B2904_orf1730.
  Ammonia <=> L-Glutamine. ATP + L-Glutamate + Ammonia <=> ADP + Orthophosphate + L-Glutamine (R00253, EC 6.3.1.2). Catalysed by glutamine synthetase: B2904_orf1378.
  Indoleglycerol phosphate <=> L-Tryptophan. L-Serine + Indoleglycerol phosphate <=> L-Tryptophan + D-Glyceraldehyde 3-phosphate + H2O (R02722, EC 4.2.1.20). Catalysed by tryptophan synthase beta chain: B2904_orf1260.
  L-Arginine <=> L-Ornithine + Urea. L-Arginine + H2O <=> L-Ornithine + Urea (R00551, EC 3.5.3.1). Catalysed by arginase: rocF (B2904_orf2194).
  L-Aspartate <=> beta-Alanine. L-Aspartate <=> beta-Alanine + CO2 (R00489, EC 4.1.1.11). Catalysed by aspartate 1-decarboxylase: B2904_orf1374.
  Propanoyl-CoA <=> Propenoyl-CoA. Electron-transferring flavoprotein + Propanoyl-CoA <=> Reduced electron-transferring flavoprotein + Propenoyl-CoA (R04432, EC 1.3.8.1). Catalysed by butyryl-CoA dehydrogenase: B2904_orf307.
  D-Galacturonate <=> D-Tagaturonate (R01983, EC 5.3.1.12). Catalysed by glucuronate isomerase: B2904_orf911.
  L-Serine <=> Pyruvate. L-Serine <=> Pyruvate + Ammonia (R00220, EC 4.3.1.17). Catalysed by L-serine dehydratase: B2904_orf939, B2904_orf940.
  3-Aminopropanal <=> beta-Alanine. 3-Aminopropanal + NAD+ + H2O <=> beta-Alanine + NADH + H+ (R00904, EC 1.2.1.3). Catalysed by aldehyde dehydrogenase (NAD+): ywdH.
  8-Amino-7-(carboxyamino)nonanoate <=> Dethiobiotin. 8-Amino-7-(carboxyamino)nonanoate + ATP <=> Dethiobiotin + ADP + Orthophosphate (R12934, EC 6.3.3.3). Catalysed by dethiobiotin synthetase: bioD.
  UDP-2-acetamido-2-deoxy-alpha-D-ribo-hex-3-uluronate <=> UDP-2-acetamido-3-amino-2,3-dideoxy-alpha-D-glucuronate. UDP-2-acetamido-2-deoxy-alpha-D-ribo-hex-3-uluronate + L-Glutamate <=> UDP-2-acetamido-3-amino-2,3-dideoxy-alpha-D-glucuronate + 2-Oxoglutarate (R10141, EC 2.6.1.98). Catalysed by UDP-2-acetamido-2-deoxy-ribo-hexuluronate aminotransferase: B2904_orf2524.
  1D-myo-Inositol 3-phosphate <=> myo-Inositol. 1D-myo-Inositol 3-phosphate + H2O <=> myo-Inositol + Orthophosphate (R01187, EC 3.1.3.25). Catalysed by myo-inositol-1(or 4)-monophosphatase: B2904_orf885.
  N4-Acetylaminobutanal <=> 4-Acetamidobutanoate. N4-Acetylaminobutanal + NAD+ + H2O <=> 4-Acetamidobutanoate + NADH + H+ (R05050, EC 1.2.1.3). Catalysed by aldehyde dehydrogenase (NAD+): ywdH.
  L-Arginine <=> Guanidinoacetate. L-Arginine + Glycine <=> L-Ornithine + Guanidinoacetate (R00565, EC 2.1.4.1). Catalysed by glycine amidinotransferase: B2904_orf1338.
  1-Acyl-sn-glycerol 3-phosphate <=> Phosphatidate. Phosphatidate + CoA <=> 1-Acyl-sn-glycerol 3-phosphate + Acyl-CoA (R02241, EC 2.3.1.51). Catalysed by 1-acyl-sn-glycerol-3-phosphate acyltransferase: B2904_orf1775.
  2,5-Dioxopentanoate <=> 2-Oxoglutarate. 2,5-Dioxopentanoate + NADP+ + H2O <=> 2-Oxoglutarate + NADPH + H+ (R00264, EC 1.2.1.3). Catalysed by aldehyde dehydrogenase (NAD+): ywdH.
  (S)-1-Pyrroline-5-carboxylate <=> L-Proline. L-Proline + NAD+ <=> (S)-1-Pyrroline-5-carboxylate + NADH + H+ (R01248, EC 1.5.1.2). Catalysed by pyrroline-5-carboxylate reductase: B2904_orf1384.
  Prephenate <=> Phenylpyruvate. Prephenate <=> Phenylpyruvate + H2O + CO2 (R01373, EC 4.2.1.51). Catalysed by chorismate mutase / prephenate dehydratase: pheA.
  Phenylpyruvate <=> L-Phenylalanine. L-Phenylalanine + 2-Oxoglutarate <=> Phenylpyruvate + L-Glutamate (R00694, EC 2.6.1.1). Catalysed by aspartate aminotransferase: B2904_orf1569.
  alpha-D-Glucose 6-phosphate <=> D-Glucose 1-phosphate. D-Glucose 1-phosphate <=> alpha-D-Glucose 6-phosphate (R00959, EC 5.4.2.2). Catalysed by phosphoglucomutase: B2904_orf2626.
  Phosphatidate <=> CDP-diacylglycerol. CTP + Phosphatidate <=> Diphosphate + CDP-diacylglycerol (R01799, EC 2.7.7.41). Catalysed by phosphatidate cytidylyltransferase: B2904_orf850.
  L-Arogenate <=> L-Phenylalanine. L-Arogenate <=> L-Phenylalanine + H2O + CO2 (R00691, EC 4.2.1.51). Catalysed by chorismate mutase / prephenate dehydratase: pheA.
  2,4-Diacetamido-2,4,6-trideoxy-D-mannopyranose <=> N,N'-Diacetyllegionaminate. 2,4-Diacetamido-2,4,6-trideoxy-D-mannopyranose + Phosphoenolpyruvate + H2O <=> N,N'-Diacetyllegionaminate + Orthophosphate (R10304, EC 2.5.1.101). Catalysed by N,N'-diacetyllegionaminate synthase: B2904_orf2564.
